Reactions with no subsystem in an organism or community that the file does not name
Subsystem of Model Exported from COBRA Toolbox (emilpaulitz/PCM), a genome-scale metabolic model of an organism or community that the file does not name. It holds 80 reactions and 162 genes.

- NAD+ + 2 Glutathione <-> NADH + H+, proton + Glutathione disulfide in the chloroplast. glutathione:NAD+ oxidoreductase (EC 1.8.1.7), encoded by LOC116255707.
- Guanosine diphosphate + Phosphoenolpyruvate + H+, proton -> Pyruvate + Guanosine triphosphate in the chloroplast. GTP:pyruvate 2-O-phosphotransferase (EC 2.7.1.40), encoded by (At1g32440 and (lcl_NC_045138.2_prot_XP_031490651.1_2184 or lcl_NC_045139.1_prot_XP_031475948.1_1795)) or ((lcl_NC_045138.2_prot_XP_031490651.1_2184 or lcl_NC_045139.1_prot_XP_031475948.1_1795) and At5g52920).
- Pyruvate + H+, proton + Enzyme N6-(lipoyl)lysine -> CO2, carbon dioxide + (R)-N6-(S8-acetyldihydrolipoyl)-L-lysine residue in the chloroplast. pyruvate:[dihydrolipoyllysine-residue acetyltransferase]-lipoyllysine 2-oxidoreductase (decarboxylating, acceptor-acetylating) (EC 1.2.4.1), encoded by LOC116259848 or LOC116259892 or LOC116267550 or lcl_NC_045146.1_prot_XP_031493663.1_1898 or lcl_NC_045146.1_prot_XP_031493735.1_1897 or lcl_NC_045151.1_prot_XP_031505200.1_336.
- ThPP, Thiamine pyrophosphate + 2-Acetolactate <-> Pyruvate + 2-(alpha-Hydroxyethyl)thiamine diphosphate in the chloroplast. 2-Acetolactate pyruvate-lyase (carboxylating) (EC 2.2.1.6), encoded by LOC116248091 or LOC116257579.
- H+, proton + 2-Oxobutanoate + 2-(alpha-Hydroxyethyl)thiamine diphosphate <-> ThPP, Thiamine pyrophosphate + (S)-2-Aceto-2-hydroxybutanoate in the chloroplast. (S)-2-Aceto-2-hydroxybutanoate pyruvate-lyase (carboxylating) (EC 2.2.1.6), encoded by LOC116248091 or LOC116257579.
- Phosphoenolpyruvate + H+, proton + CDP -> Pyruvate + Cytidine triphosphate in the chloroplast. CTP:pyruvate 2-O-phosphotransferase (EC 2.7.1.40), encoded by (At1g32440 and (lcl_NC_045138.2_prot_XP_031490651.1_2184 or lcl_NC_045139.1_prot_XP_031475948.1_1795)) or ((lcl_NC_045138.2_prot_XP_031490651.1_2184 or lcl_NC_045139.1_prot_XP_031475948.1_1795) and At5g52920).
- Cytidine triphosphate + H+, proton + D-Fructose 6-phosphate -> CDP + Fructose 1,6-bisphosphate in the chloroplast. CTP:D-fructose-6-phosphate 1-phosphotransferase (EC 2.7.1.11), encoded by LOC116265760.
- Uridine diphosphate + Phosphoenolpyruvate + H+, proton -> Pyruvate + Uridine triphosphate in the chloroplast. UTP:pyruvate 2-O-phosphotransferase (EC 2.7.1.40), encoded by (At1g32440 and (lcl_NC_045138.2_prot_XP_031490651.1_2184 or lcl_NC_045139.1_prot_XP_031475948.1_1795)) or ((lcl_NC_045138.2_prot_XP_031490651.1_2184 or lcl_NC_045139.1_prot_XP_031475948.1_1795) and At5g52920).
- Uridine triphosphate + H+, proton + D-Fructose 6-phosphate -> Uridine diphosphate + Fructose 1,6-bisphosphate in the chloroplast. UTP:D-fructose-6-phosphate 1-phosphotransferase (EC 2.7.1.11), encoded by LOC116265760.
- Phosphoenolpyruvate + 2 H+, proton + IDP -> Pyruvate + ITP in the chloroplast. ITP:pyruvate 2-O-phosphotransferase (EC 2.7.1.40), encoded by (At1g32440 and (lcl_NC_045138.2_prot_XP_031490651.1_2184 or lcl_NC_045139.1_prot_XP_031475948.1_1795)) or ((lcl_NC_045138.2_prot_XP_031490651.1_2184 or lcl_NC_045139.1_prot_XP_031475948.1_1795) and At5g52920).
- ITP + D-Fructose 6-phosphate -> IDP + Fructose 1,6-bisphosphate in the chloroplast. ITP:D-fructose-6-phosphate 1-phosphotransferase (EC 2.7.1.11), encoded by LOC116265760.
- Phosphoenolpyruvate + H+, proton + dADP -> Pyruvate + dATP in the chloroplast. dATP:pyruvate 2-O-phosphotransferase (EC 2.7.1.40), encoded by (At1g32440 and (lcl_NC_045138.2_prot_XP_031490651.1_2184 or lcl_NC_045139.1_prot_XP_031475948.1_1795)) or ((lcl_NC_045138.2_prot_XP_031490651.1_2184 or lcl_NC_045139.1_prot_XP_031475948.1_1795) and At5g52920).
- 2 H+, proton + beta-D-glucose 6-phosphate <-> D-Fructose 6-phosphate in the chloroplast. beta-D-Glucose 6-phosphate ketol-isomerase (EC 5.3.1.9), encoded by LOC116262580.
- Ammonia + alpha-Ketoglutarate, 2-Oxoglutarate + 2 H+, proton + 2 Reduced ferredoxin -> H2O, water + Glutamate + 2 Oxidized ferredoxin in the chloroplast. L-glutamate:ferredoxin oxidoreductase (deaminating) (EC 1.4.7.1), encoded by LOC116246228 or lcl_NC_045138.2_prot_XP_031473847.1_4764 or lcl_NC_045138.2_prot_XP_031473848.1_4765 or lcl_NC_045150.1_prot_XP_031504269.1_624.
- H2O, water + 2 NAD+ + L-histidinol -> 2 NADH + 2 H+, proton + L-Histidine in the chloroplast. L-histidinol:NAD+ oxidoreductase (EC 1.1.1.23), encoded by LOC116245763. Imported from aragem model, gpr from Uniprot
- Adenosine 5-triphosphate + 2 H+, proton + Bicarbonate -> Adenosine 5-diphosphate + Carboxyphosphate in the chloroplast. ATP:HCO3- phosphotransferase (EC 6.3.5.5), encoded by LOC116253733 or LOC116254216 or lcl_NC_045142.1_prot_XP_031485292.1_871.
- Adenosine 5-diphosphate + 3 H+, proton + D-Ribose 5-phosphate -> Orthophosphate + ADP-ribose in the chloroplast. ADP:D-ribose-5-phosphate adenylyltransferase (EC 2.7.7.35), encoded by unknown gene. Evidence and GPR from Uniprot or BRENDA
- H2O, water + Adenosine 5-diphosphate + 4 H+, proton -> Ammonia + IDP in the chloroplast. ADP aminohydrolase (EC 3.5.4.17, 3.5.4.7), encoded by Potri.006G102000 or Potri.016G119300. Evidence and GPR from Uniprot or BRENDA
- Ammonia + Carboxyphosphate -> Orthophosphate + 3 H+, proton + Carbamate in the chloroplast. R10949 (EC 6.3.5.5), encoded by LOC116253733 or LOC116254216 or lcl_NC_045142.1_prot_XP_031485292.1_871.
- S-Adenosylmethionine + Tetrahydropteroyltri-L-glutamate <-> Adenosylhomocysteine + H+, proton + 5-Methyltetrahydropteroyltri-L-glutamate in the chloroplast. adomet-dependent methyltransferase (EC 2.1.1.-), no gene assigned. see doi.org/10.1074/jbc.M313250200
- NAD+ + Dihydrolipoamide <-> NADH + H+, proton + Lipoamide in the chloroplast. Dihydrolipoamide:NAD+ oxidoreductase (EC 1.8.1.4), encoded by lcl_NC_045147.1_prot_XP_031497056.1_678 and AT2G35370 and lcl_NC_045138.2_prot_XP_031492046.1_2717 and lcl_NC_045148.1_prot_XP_031500449.1_552.
- Phosphoenolpyruvate + 2 H+, proton + dGDP -> Pyruvate + dGTP in the chloroplast. dGTP:pyruvate 2-O-phosphotransferase (EC 2.7.1.40), encoded by (At1g32440 and (lcl_NC_045138.2_prot_XP_031490651.1_2184 or lcl_NC_045139.1_prot_XP_031475948.1_1795)) or ((lcl_NC_045138.2_prot_XP_031490651.1_2184 or lcl_NC_045139.1_prot_XP_031475948.1_1795) and At5g52920).
- H2O, water + O-Phospho-D-serine <-> Orthophosphate + 2 H+, proton + D-Serine in the chloroplast. D-O-Phosphoserine phosphohydrolase (EC 3.1.3.3), encoded by LOC116253905.
- H2O, water + Formyl-L-methionyl peptide <-> Formate + H+, proton + Methionyl peptide in the chloroplast. Formyl-L-methionyl peptide amidohydrolase (EC 3.5.1.88), encoded by LOC116264878.
- Adenosine 5-triphosphate + H+, proton + 5-Fluorouridine -> Adenosine 5-diphosphate + 5-Fluorouridine monophosphate in the chloroplast. ATP:5-fluorouridine 5'-phosphotransferase (EC 2.7.1.48), encoded by lcl_NC_045139.1_prot_XP_031474655.1_1346 or lcl_NC_045140.1_prot_XP_031479697.1_1118. Imported from aragem model, gpr from Uniprot
- Adenosine 5-triphosphate + H+, proton + D-Fructose -> Adenosine 5-diphosphate + D-Fructose 6-phosphate in the chloroplast. ATP:D-fructose 6-phosphotransferase (EC 2.7.1.1, 2.7.1.4), encoded by LOC116262109 or lcl_NC_045147.1_prot_XP_031497061.1_1134. Imported from aragem model, gpr from Uniprot
- NADPH + H+, proton + Thioredoxin disulfide -> NADP+ + Thioredoxin in the chloroplast. NADPH:oxidized-thioredoxin oxidoreductase (EC 1.8.1.9), encoded by LOC116258435 or lcl_NC_045138.2_prot_XP_031491451.1_4848.
- O-Acetyl-L-serine + Thiosulfate + Thioredoxin <-> Acetate + 2 H+, proton + Sulfite + Cysteine + Thioredoxin disulfide in the chloroplast. O3-acetyl-L-serine:thiosulfate 2-amino-2-carboxyethyltransferase (reducing, L-cysteine-forming); (EC 2.5.1.47), encoded by LOC116250493 or LOC116261332 or lcl_NC_045140.1_prot_XP_031479996.1_1902.
- NAD+ + [Protein]-N6-[(R)-dihydrolipoyl]-L-lysine <-> NADH + H+, proton + Protein N6-(lipoyl)lysine in the chloroplast. protein N6-(dihydrolipoyl)lysine:NAD+ oxidoreductase (EC 1.8.1.4), encoded by lcl_NC_045147.1_prot_XP_031497056.1_678 and AT2G35370 and lcl_NC_045138.2_prot_XP_031492046.1_2717 and lcl_NC_045148.1_prot_XP_031500449.1_552.
- O2, oxygen + 2 H+, proton + 2 Reduced ferredoxin + Pheophorbide a -> H2O, water + 2 Oxidized ferredoxin + Epoxypheophorbide a in the chloroplast. R11227 (EC 1.14.15.17), encoded by LOC116266420. Imported from aragem model, gpr from Uniprot
- H2O, water + 2-Carboxy-D-arabinitol 1-phosphate <-> Orthophosphate + 2 H+, proton + 2-Carboxy-D-arabinitol in the chloroplast. 2-Carboxy-D-arabinitol-1-phosphate 1-phosphohydrolase (EC 3.1.3.63), encoded by LOC116247780.
- 3 NADPH + 3 O2, oxygen + 2 H+, proton + Magnesium protoporphyrin monomethyl ester -> 5 H2O, water + 3 NADP+ + Divinylprotochlorophyllide in the chloroplast. magnesium-protoporphyrin-IX 13-monomethyl ester,NADPH:oxygen oxidoreductase (hydroxylating) (EC 1.14.13.81), encoded by LOC116259868 or LOC116264152. Imported from aragem model, gpr from Uniprot
- H2O, water + L-Methionine + Thioredoxin disulfide <-> Thioredoxin + L-Methionine (S)-S-oxide in the chloroplast. L-methionine:thioredoxin-disulfide S-oxidoreductase (EC 1.8.4.11), encoded by LOC116252072.
- H2O, water + O2, oxygen + H+, proton + Phenethylamine -> Ammonia + Hydrogen peroxide + Phenylacetaldehyde in the chloroplast. phenethylamine:oxygen oxidoreductase (deaminating) (EC 1.4.3.21, 1.4.3.4), encoded by rbcL_GeneID:67273251_ribulose. Evidence and GPR from Uniprot or BRENDA
- H2O, water + O2, oxygen + H+, proton + Cadaverine -> Ammonia + Hydrogen peroxide + 5-Aminopentanal in the chloroplast. diamine oxidase (EC 1.4.3.21), encoded by rbcL_GeneID:67273251_ribulose. Evidence and GPR from Uniprot or BRENDA
- H2O, water + O2, oxygen + H+, proton + D-Amino acid -> Ammonia + Hydrogen peroxide + 2-Oxo acid in the chloroplast. D-amino-acid:oxygen oxidoreductase (deaminating) (EC 1.4.3.3), encoded by Potri.005G060500 or Potri.003G041100. Evidence and GPR from Uniprot or BRENDA
- H2O, water + Methyl-2-alpha-L-fucopyranosyl-beta-D-galactoside -> L-Fucose + Methyl beta-D-galactoside in the chloroplast. 2-alpha-L-fucopyranosyl-beta-D-galactoside fucohydrolase (EC 3.2.1.63), encoded by Potri.001G299000 or Potri.009G093500 or Potri.001G298900 or Potri.009G093800 or Potri.009G093900. Evidence and GPR from Uniprot or BRENDA
- H2O, water + Sugar phosphate -> Orthophosphate + Sugar in the chloroplast. sugar-phosphate phosphohydrolase (EC 3.1.3.23), encoded by Potri.015G088500 or Potri.018G057500. Evidence and GPR from Uniprot or BRENDA
- H2O, water + O-Acetyl-ADP-ribose -> Acetate + H+, proton + ADP-ribose in the chloroplast. O-acetyl-ADP-D-ribose carboxylesterase (EC 3.1.1.106), encoded by Potri.013G092700. Evidence and GPR from Uniprot or BRENDA
- NADPH + H+, proton + 5-FU <-> NADP+ + 5,6-Dihydro-5-fluorouracil in the chloroplast. 5,6-dihydro-5-fluorouracil:NADP+ 5-oxidoreductase (EC 1.3.1.2), encoded by LOC116262078 or lcl_NC_045147.1_prot_XP_031496996.1_1407.
- Adenosine 5-monophosphate + 2 H+, proton + Sulfite + Thioredoxin disulfide -> Adenosine 5-phosphosulfate + Thioredoxin in the chloroplast. AMP,sulfite:thioredoxin-disulfide oxidoreductase (adenosine-5'-phosphosulfate-forming) (EC 1.8.4.10), encoded by lcl_NC_045138.2_prot_XP_031473588.1_2475. Evidence and GPR from Uniprot or BRENDA
- NADP+ + 4-Hydroxy-2,5-dimethylfuran-3(2H)-one <-> NADPH + H+, proton + 4-Hydroxy-5-methyl-2-methylenefuran-3(2H)-one in the chloroplast. 4-hydroxy-2,5-dimethylfuran-3(2H)-one:NADP+ oxidoreductase (EC 1.3.1.105), encoded by LOC116259862.
- Hydrogen peroxide + 2 H+, proton + 2 Iodide -> 2 H2O, water + Iodine in the chloroplast. iodide:hydrogen-peroxide oxidoreductase (EC 1.11.1.8), encoded by lcl_NC_045138.2_prot_XP_031497438.1_668. Evidence and GPR from Uniprot or BRENDA
- H2O, water + Anandamide -> Arachidonate + Ethanolamine in the chloroplast. fatty acylamide amidohydrolase (EC 3.5.1.99), encoded by Potri.001G285900 or Potri.005G070300 or Potri.007G098600. Evidence and GPR from Uniprot or BRENDA
- NADPH + O2, oxygen + H+, proton + N,N-Dimethylaniline -> H2O, water + NADP+ + N,N-Dimethylaniline N-oxide in the chloroplast. N,N-dimethylaniline,NADPH:oxygen oxidoreductase (N-oxide-forming) (EC 1.14.13.8), encoded by lcl_NC_045142.1_prot_XP_031486177.1_1674 or lcl_NC_045142.1_prot_XP_031486178.1_1675. Evidence and GPR from Uniprot or BRENDA
- NAD+ + 3-Methylbutanol <-> NADH + H+, proton + 3-Methylbutanal in the chloroplast. 3-methylbutanol:NAD(P) oxidoreductase (EC 1.1.1.265), encoded by lcl_NC_045139.1_prot_XP_031476125.1_2604. Evidence and GPR from Uniprot or BRENDA
- O2, oxygen + H+, proton + Phenylpyruvate -> CO2, carbon dioxide + 2-Hydroxyphenylacetate in the chloroplast. phenylpyruvate:oxygen oxidoreductase (hydroxylating,decarboxylating) (EC 1.13.11.27), encoded by GRMZM2G081268_T02.CDS or GRMZM2G081268_T01.CDS or GRMZM2G076006_T02.CDS or GRMZM2G081268_T03.CDS or GRMZM2G076006_T01.CDS or GRMZM2G076006_T03.CDS or GRMZM2G088396_T01.CDS or GRMZM2G181192_T03.CDS or GRMZM2G181192_T02.CDS or GRMZM2G181192_T01.CDS or GRMZM2G310172_T01.CDS or GRMZM2G374213_T01.CDS. Evidence and GPR from Uniprot or BRENDA
- Glutamine + H+, proton + Phenylpyruvate <-> Phenylalanine + 2-Oxoglutaramate in the chloroplast. L-glutamine:phenylpyruvate aminotransferase (EC 2.6.1.64), encoded by unknown gene. Evidence and GPR from Uniprot or BRENDA
- H+, proton + Phenylpyruvate <-> 2-Hydroxy-3-phenylpropenoate in the chloroplast. phenylpyruvate keto-enol-isomerase (EC 5.3.2.1), encoded by Potri.T092400 or Potri.016G127300 or Potri.016G126700 or Potri.006G104500 or Potri.006G104800 or Potri.T091800 or Potri.006G104600 or Potri.016G126600 or Potri.T091950 or Potri.T091700 or Potri.006G075100 or Potri.016G126500 or Potri.018G142000 or Potri.016G126800. Evidence and GPR from Uniprot or BRENDA
- NADPH + H+, proton + Cinnamaldehyde <-> NADP+ + Cinnamyl alcohol in the chloroplast. cinnamyl-alcohol:NADP+ oxidoreductase (EC 1.1.1.195), encoded by Potri.005G243700 or Potri.016G078300 or Potri.009G063400 or Potri.009G057700 or Potri.009G057800 or Potri.001G256400 or Potri.009G057500 or Potri.T161300 or Potri.016G023300 or Potri.009G063300 or Potri.T149300 or Potri.006G199100 or Potri.007G049200 or Potri.001G300000 or Potri.016G065300 or Potri.006G024250 or Potri.009G062800 or Potri.001G268600 or Potri.009G052000 or Potri.009G095800 or Potri.009G057600 or Potri.009G063100 or Potri.009G062901. Evidence and GPR from Uniprot or BRENDA
- NAD+ + Dihydrosanguinarine <-> NADH + Sanguinarine in the chloroplast. dihydrosanguinarine:NAD+ oxidoreductase (EC 1.3.1.107), encoded by LOC116253879.
- NADP+ + Dihydrosanguinarine <-> NADPH + Sanguinarine in the chloroplast. dihydrosanguinarine:NADP+ oxidoreductase (EC 1.3.1.107), encoded by LOC116253879.
- NAD+ + Dihydrochelirubine <-> NADH + Chelirubine in the chloroplast. dihydrochelirubine:NAD+ oxidoreductase (EC 1.3.1.107), encoded by LOC116253879.
- NADP+ + Dihydrochelirubine <-> NADPH + Chelirubine in the chloroplast. dihydrochelirubine:NADP+ oxidoreductase (EC 1.3.1.107), encoded by LOC116253879.
- NAD+ + cis-2,3-Dihydrodiol 1,1,1-trichloro-2,2-bis(4'-chlorophenyl)ethane -> NADH + H+, proton + 2,3-Dihydroxy-1,1,1-trichloro-2,2-bis(4'-chlorophenyl)ethane in the chloroplast. rxn03567 (EC 1.3.1.-), encoded by lcl_NC_045138.2_prot_XP_031473549.2_3071 or lcl_NC_045138.2_prot_XP_031484800.1_2171 or lcl_NC_045147.1_prot_XP_031496996.1_1407. Imported from aragem model, gpr from Uniprot
- NADP+ + cis-2,3-Dihydrodiol 1,1,1-trichloro-2,2-bis(4'-chlorophenyl)ethane -> NADPH + H+, proton + 2,3-Dihydroxy-1,1,1-trichloro-2,2-bis(4'-chlorophenyl)ethane in the chloroplast. rxn03568 (EC 1.3.1.-), encoded by lcl_NC_045138.2_prot_XP_031473549.2_3071 or lcl_NC_045138.2_prot_XP_031484800.1_2171 or lcl_NC_045147.1_prot_XP_031496996.1_1407. Imported from aragem model, gpr from Uniprot
- 2 Geranylgeranyl_diphosphate -> 2 Diphosphate, Pyrophosphate + all-trans-Phytoene in the chloroplast. geranylgeranyl-diphosphate:geranylgeranyl-diphosphate geranylgeranyltransferase (EC 2.5.1.32), encoded by LOC116264768. Imported from aragem model, gpr from Uniprot
- D-Ribose 5-phosphate + Aminofructose 6-phosphate <-> Sedoheptulose 7-phosphate + Iminoerythrose 4-phosphate in the chloroplast. sedoheptulose-7-phosphate:D-glyceraldehyde-3-phosphate glycolaldehydetransferase; (EC 2.2.1.1), encoded by LOC116262434 or LOC116265413 or lcl_NC_045147.1_prot_XP_031497659.1_1702.
- Adenosine 5-triphosphate + Sedoheptulose 7-phosphate -> Adenosine 5-diphosphate + H+, proton + Sedoheptulose 1,7-bisphosphate in the chloroplast. ATP:Sedoheptulose 7-phosphate 1-phosphotransferase (EC 2.7.1.11), encoded by LOC116265760.
- alpha-Amino acid -> Ammonia + 2-Oxo acid in the chloroplast. rxn07054 (EC 4.3.1.17, 4.3.1.18, 4.3.1.19, 4.3.1.20), encoded by LOC116248878. Evidence and GPR from Uniprot or BRENDA
- 1-Carboxyvinyl carboxyphosphonate -> Carboxyphosphonopyruvate in the chloroplast. 1-carboxyvinyl carboxyphosphonate phosphorylmutase (EC 2.7.8.23), encoded by LOC116248531 or lcl_NC_045138.2_prot_XP_031477242.1_41. Evidence and GPR from Uniprot or BRENDA
- Carboxyphosphonopyruvate -> CO2, carbon dioxide + 3-(Hydrohydroxyphosphoryl)pyruvate in the chloroplast. carboxyphosphonopyruvate carboxy-lyase (EC 2.7.8.23), encoded by LOC116248531 or lcl_NC_045138.2_prot_XP_031477242.1_41. Evidence and GPR from Uniprot or BRENDA
- Peptidylproline (omega=180) <-> Peptidylproline (omega=0) in the chloroplast. Peptidylproline cis-trans-isomerase (EC 5.2.1.8), encoded by LOC116248196 or LOC116258154 or LOC116262475 or LOC116266288 or lcl_NC_045139.1_prot_XP_031476706.1_2535 or lcl_NC_045139.1_prot_XP_031476707.1_2537.
- NADP+ + 5-Methyltetrahydrofolate -> NADPH + 3 H+, proton + 5,10-Methylenetetrahydrofolate in the chloroplast. 5-methyltetrahydrofolate:NADP+ oxidoreductase (EC 1.5.1.20, 1.5.1.53), encoded by unknown gene. Evidence and GPR from Uniprot or BRENDA
- L-Valine + (S)-3-Methyl-2-oxopentanoic acid -> H+, proton + 3-Methyl-2-oxobutanoate + L-Isoleucine in the chloroplast. valine:(S)-3-methyl-2-oxopentanoate aminotransferase (EC 2.6.1.32), encoded by unknown gene. Evidence and GPR from Uniprot or BRENDA
- Adenosine 5-triphosphate + 2 D-Alanine -> Adenosine 5-diphosphate + Orthophosphate + H+, proton + D-Alanyl-D-alanine in the chloroplast. D-alanine:D-alanine ligase (ADP-forming) (EC 6.3.2.4), encoded by unknown gene. Evidence and GPR from Uniprot or BRENDA
- NADPH + 3'-Phosphoadenylyl selenate -> NADP+ + H+, proton + Selenite + Adenosine 3',5'-bisphosphate in the chloroplast. rxn11637, encoded by unknown gene. Evidence and GPR from Uniprot or BRENDA
- 2-Acetolactate -> 3-Hydroxy-3-methyl-2-oxobutanoic acid in the chloroplast. 2-acetolactate methylmutase (EC 5.4.99.3), encoded by GRMZM2G004382_T02.CDS or GRMZM2G004382_T01.CDS. Evidence and GPR from Uniprot or BRENDA
- 4-Hydroxy-2-oxo-heptanedioate -> Pyruvate + H+, proton + Succinate semialdehyde in the chloroplast. 4-hydroxy-2-oxo-heptandioate succinate-semialdehyde-lyase (pyruvate-forming) (EC 4.1.2.52), no gene assigned. Evidence and GPR from Uniprot or BRENDA
- L-Alanyl-D-glutamate -> L-Alanyl-L-glutamate in the chloroplast. L-alanyl-D-glutamate epimerase (EC 5.1.1.20), encoded by Potri.012G054200. Evidence and GPR from Uniprot or BRENDA
- O2, oxygen + S-Sulfanylglutathione -> S-Sulfinatoglutathione in the chloroplast. R11946 (EC 1.13.11.18), encoded by Potri.005G204800 or Potri.001G380100. Evidence and GPR from Uniprot or BRENDA
- NADP+ + 1-Palmitoylglycerol 3-phosphate -> NADPH + H+, proton + Palmitoylglycerone phosphate in the chloroplast. 1-palmitoylglycerol-3-phosphate:NADP+ oxidoreductase (EC 1.1.1.101), encoded by Potri.007G007300 or Potri.005G080900 or Potri.007G086600. Evidence and GPR from Uniprot or BRENDA
- UDP-Glucose + Scopoletin -> Uridine diphosphate + H+, proton + Scopolin in the chloroplast. UDPglucose:scopoletin O-beta-D-glucosyltransferase (EC 2.4.1.128), encoded by Potri.005G008100 or Potri.001G303700 or Potri.001G303000 or Potri.009G098966 or Potri.005G036100 or Potri.009G098400 or Potri.001G303600 or Potri.014G024900 or Potri.001G303200 or Potri.001G302300 or Potri.001G302400 or Potri.009G099032 or Potri.001G303300. Evidence and GPR from Uniprot or BRENDA
- UDP-Glucose + Salicyl alcohol -> Uridine diphosphate + H+, proton + Salicin in the chloroplast. UDPglucose:salicyl-alcohol beta-D-glucosyltransferase (EC 2.4.1.172), no gene assigned. Evidence and GPR from Uniprot or BRENDA
- Agmatine + p-Coumaroyl-CoA -> CoA + 4 H+, proton + p-Coumaroylagmatine in the chloroplast. 4-coumaroyl-CoA:agmatine N4-coumaroyltransferase (EC 2.3.1.64), no gene assigned. Evidence and GPR from Uniprot or BRENDA
- NAD+ + Lysine -> NADH + Ammonia + H+, proton + (S)-2,3,4,5-Tetrahydropyridine-2-carboxylate in the chloroplast. L-lysine:NAD+ 6-oxidoreductase (deaminating) (EC 1.4.1.18), no gene assigned. Evidence and GPR from Uniprot or BRENDA
- Prostaglandin H2 -> Prostaglandin E2 in the chloroplast. (5Z,13E)-(15S)-9alpha,11alpha-epidioxy-15-hydroxyprosta-5,13- dienoate E-isomerase (EC 5.3.99.3), encoded by Potri.005G242500 or Potri.002G019100 or Potri.012G046600 or Potri.015G038300. Evidence and GPR from Uniprot or BRENDA
- Prostaglandin H2 -> Thromboxane A2 in the chloroplast. (5Z,13E)-(15S)-9alpha,11alpha-epidioxy-15-hydroxyprosta-5,13-thromboxane-A2-isomerase (EC 5.3.99.5), encoded by Potri.006G226700 or Potri.018G062100. Evidence and GPR from Uniprot or BRENDA
- Anthranilate + Benzoyl-CoA -> CoA + 3 H+, proton + N-Benzoylanthranilate in the chloroplast. benzoyl-CoA:anthranilate N-benzoyltransferase (EC 2.3.1.144), no gene assigned. Evidence and GPR from Uniprot or BRENDA
- [FA0705] CoA 2:0 [Acetyl coenzyme A] + Kanamycin B -> CoA + N6'-Acetylkanamycin-B in the chloroplast. acetyl-CoA:kanamycin-B N6'-acetyltransferase (EC 2.3.1.82), encoded by Potri.007G054200 or Potri.008G039300 or Potri.010G144700. Evidence and GPR from Uniprot or BRENDA

Genes: LOC116255707, At1g32440, lcl_NC_045138.2_prot_XP_031490651.1_2184, lcl_NC_045139.1_prot_XP_031475948.1_1795, At5g52920, LOC116265760, LOC116259848, LOC116259892, LOC116267550, lcl_NC_045146.1_prot_XP_031493663.1_1898, lcl_NC_045146.1_prot_XP_031493735.1_1897, lcl_NC_045151.1_prot_XP_031505200.1_336, LOC116248091, LOC116257579, LOC116262580, LOC116246228, lcl_NC_045138.2_prot_XP_031473847.1_4764, lcl_NC_045138.2_prot_XP_031473848.1_4765, lcl_NC_045150.1_prot_XP_031504269.1_624, LOC116253879, LOC116253733, LOC116254216, lcl_NC_045142.1_prot_XP_031485292.1_871, LOC116245763, lcl_NC_045147.1_prot_XP_031497056.1_678, AT2G35370, lcl_NC_045138.2_prot_XP_031492046.1_2717, lcl_NC_045148.1_prot_XP_031500449.1_552, LOC116253905, lcl_NC_045138.2_prot_XP_031473549.2_3071, lcl_NC_045138.2_prot_XP_031484800.1_2171, lcl_NC_045147.1_prot_XP_031496996.1_1407, LOC116264878, LOC116264768, lcl_NC_045139.1_prot_XP_031474655.1_1346, lcl_NC_045140.1_prot_XP_031479697.1_1118, LOC116262109, lcl_NC_045147.1_prot_XP_031497061.1_1134, LOC116262434, LOC116265413, lcl_NC_045147.1_prot_XP_031497659.1_1702, LOC116258435, lcl_NC_045138.2_prot_XP_031491451.1_4848, LOC116266420, LOC116259868, LOC116264152, LOC116250493, LOC116261332, lcl_NC_045140.1_prot_XP_031479996.1_1902, LOC116247780, LOC116248878, LOC116248531, lcl_NC_045138.2_prot_XP_031477242.1_41, LOC116252072, LOC116262078, LOC116248196, LOC116258154, LOC116262475, LOC116266288, lcl_NC_045139.1_prot_XP_031476706.1_2535, lcl_NC_045139.1_prot_XP_031476707.1_2537, lcl_NC_045138.2_prot_XP_031473588.1_2475, LOC116259862, rbcL_GeneID:67273251_ribulose, lcl_NC_045138.2_prot_XP_031497438.1_668, lcl_NC_045142.1_prot_XP_031486177.1_1674, lcl_NC_045142.1_prot_XP_031486178.1_1675, lcl_NC_045139.1_prot_XP_031476125.1_2604, GRMZM2G081268_T02.CDS, GRMZM2G081268_T01.CDS, GRMZM2G076006_T02.CDS, GRMZM2G081268_T03.CDS, GRMZM2G076006_T01.CDS, GRMZM2G076006_T03.CDS, GRMZM2G088396_T01.CDS, GRMZM2G181192_T03.CDS, GRMZM2G181192_T02.CDS, GRMZM2G181192_T01.CDS, GRMZM2G310172_T01.CDS, GRMZM2G374213_T01.CDS, GRMZM2G004382_T02.CDS, GRMZM2G004382_T01.CDS, Potri.006G102000, Potri.016G119300, Potri.012G054200, Potri.T092400, Potri.016G127300, Potri.016G126700, Potri.006G104500, Potri.006G104800, Potri.T091800, Potri.006G104600, Potri.016G126600, Potri.T091950, Potri.T091700, Potri.006G075100, Potri.016G126500, Potri.018G142000, Potri.016G126800, Potri.005G204800, Potri.001G380100, Potri.007G007300, Potri.005G080900, Potri.007G086600, Potri.005G060500, Potri.003G041100, Potri.005G008100, Potri.001G303700, Potri.001G303000, Potri.009G098966, Potri.005G036100, Potri.009G098400, Potri.001G303600, Potri.014G024900, Potri.001G303200, Potri.001G302300, Potri.001G302400, Potri.009G099032, Potri.001G303300, Potri.001G299000, Potri.009G093500, Potri.001G298900, Potri.009G093800, Potri.009G093900, Potri.015G088500, Potri.018G057500, Potri.013G092700, Potri.001G285900, Potri.005G070300, Potri.007G098600, Potri.005G242500, Potri.002G019100, Potri.012G046600, Potri.015G038300, Potri.006G226700, Potri.018G062100, Potri.005G243700, Potri.016G078300, Potri.009G063400, Potri.009G057700, Potri.009G057800, Potri.001G256400, Potri.009G057500, Potri.T161300, Potri.016G023300, Potri.009G063300, Potri.T149300, Potri.006G199100, Potri.007G049200, Potri.001G300000, Potri.016G065300, Potri.006G024250, Potri.009G062800, Potri.001G268600, Potri.009G052000, Potri.009G095800, Potri.009G057600, Potri.009G063100, Potri.009G062901, Potri.007G054200, Potri.008G039300, Potri.010G144700